861.4 (emmamglass/ProbioticsAndWomensHealth): Fatty acid biosynthesis
Organism: Fusobacterium ulcerans
32 reactions and 16 genes.
The model file names no subsystems; reactions are grouped by the subsystem or pathway that their identifiers have in BiGG, VMH, KEGG or MetaCyc, so a group may be only a fragment of its pathway.
The model names genes by KEGG entries, such as ful:C4N20_00855. These are probably homologs, not this organism's own genes.

reaction | equation | compartment | EC | gene rule | PMID
rxn37337_c: Acyl-Coenzyme A Ligase | Palmitate + ATP + CoA -> PPi + AMP + Palmitoyl-CoA + H+ | cytosol | 6.2.1.3 | ful:C4N20_00855 or cdy:F3K33_18190 or eyy:EGYY_03190 or bgm:CAL15_20670 or ful:C4N20_00865 | -
rxn38011_c: ACCOACr | ATP + Acetyl-CoA + H2CO3 -> Malonyl-CoA + ADP + Phosphate + H+ | cytosol | 6.4.1.2 | ful:C4N20_16335 or ful:C4N20_02755 or ful:C4N20_02750 or ful:C4N20_09250 or ful:C4N20_09255 | -
rxn30156_c: FabD | H+ + Malonyl-CoA + ACP <-> Malonyl-acyl-carrierprotein- + CoA | cytosol | 2.3.1.39, 2.3.1.85, 2.3.1.86 | ful:C4N20_08735 | -
rxn38482_c: 3-oxo-hexanoyl-[acyl-carrier protein] synthase | Butyryl-ACP + Malonyl-acyl-carrierprotein- <-> CO2 + 3-Oxohexanoyl-[acp] + ACP | cytosol | 2.3.1.179, 2.3.1.180, 2.3.1.41 | ful:C4N20_08745 | -
rxn38484_c: 3-Hydroxyhexanoyl-[Acyl-Carrier Protein] Reductase | NADP + D-3-Hydroxyhexanoyl-[acp] <-> 3-Oxohexanoyl-[acp] + NADPH | cytosol | 1.1.1.100, 2.3.1.85, 2.3.1.86 | ful:C4N20_16085 or dwd:DSCW_59070 | -
rxn31276_c: 3-oxoacyl-[acyl-carrier-protein] synthase | Myristoyl-ACP + Malonyl-acyl-carrierprotein- <-> CO2 + 3-oxohexadecanoyl-acp + ACP | cytosol | 2.3.1.179, 2.3.1.180, 2.3.1.41 | ful:C4N20_08745 | -
rxn31257_c: (3R)-3-Hydroxypalmitoyl-[acyl-carrier-protein]:NADP+ oxidoreductase | NADP + 2 H+ + R-3-hydroxypalmitoyl-acyl-carrierprotein- <-> 3-oxohexadecanoyl-acp + NADPH | cytosol | 1.1.1.100, 2.3.1.85, 2.3.1.86 | ful:C4N20_16085 or dwd:DSCW_59070 | -
rxn38486_c: 3-oxo-decanoyl-[acyl-carrier protein] synthase | Octanoyl-ACP + Malonyl-acyl-carrierprotein- <-> CO2 + 3-oxodecanoyl-acp + ACP | cytosol | 2.3.1.179, 2.3.1.180, 2.3.1.41 | ful:C4N20_08745 | -
rxn31255_c: (3R)-3-Hydroxydecanoyl-[acyl-carrier-protein]:NADP+ oxidoreductase | NADP + (R)-3-Hydroxydecanoyl-[acyl-carrier protein] <-> 3-oxodecanoyl-acp + NADPH + H+ | cytosol | 1.1.1.100, 2.3.1.85, 2.3.1.86 | ful:C4N20_16085 or dwd:DSCW_59070 | -
rxn38490_c: Beta-Ketoacyl-Acp Synthetase | Dodecanoyl-ACP + Malonyl-acyl-carrierprotein- <-> CO2 + 3-oxotetradecanoyl-acp + ACP | cytosol | 2.3.1.179, 2.3.1.180, 2.3.1.41 | ful:C4N20_08745 | -
rxn38492_c: 3-Oxo-Meristoyl-[Acyl-Carrier Protein] Reductase | NADP + HMA <-> 3-oxotetradecanoyl-acp + NADPH | cytosol | 1.1.1.100, 2.3.1.85, 2.3.1.86 | ful:C4N20_16085 or dwd:DSCW_59070 | -
rxn38485_c: 3-oxo-octanoyl-[acyl-carrier protein] synthase | H+ + Hexanoyl-ACP + Malonyl-acyl-carrierprotein- <-> CO2 + 3-oxooctanoyl-acp + ACP | cytosol | 2.3.1.179, 2.3.1.180, 2.3.1.41 | ful:C4N20_08745 | -
rxn31256_c: (3R)-3-Hydroxyoctanoyl-[acyl-carrier-protein]:NADP+ oxidoreductase | NADP + (R)-3-Hydroxyoctanoyl-[acyl-carrier protein] <-> 3-oxooctanoyl-acp + NADPH + H+ | cytosol | 1.1.1.100, 2.3.1.85, 2.3.1.86 | ful:C4N20_16085 or dwd:DSCW_59070 | -
rxn37965_c: Acetoacetyl-[Acyl-Carrier Protein] Synthase | Acetyl-ACP + Malonyl-acyl-carrierprotein- <-> CO2 + Acetoacetyl-ACP + ACP | cytosol | 2.3.1.179, 2.3.1.180, 2.3.1.41 | ful:C4N20_08745 | -
rxn31254_c: (3R)-3-Hydroxybutanoyl-[acyl-carrier protein]:NADP+ oxidoreductase | NADP + (R)-3-Hydroxybutanoyl-[acyl-carrier protein] <-> Acetoacetyl-ACP + NADPH | cytosol | 1.1.1.100, 2.3.1.85, 2.3.1.86 | ful:C4N20_16085 or dwd:DSCW_59070 | -
rxn38487_c: 3-oxo-dodecanoyl-[acyl-carrier protein] synthase | Decanoyl-ACP + Malonyl-acyl-carrierprotein- <-> CO2 + 3-oxododecanoyl-acp + ACP | cytosol | 2.3.1.179, 2.3.1.180, 2.3.1.41 | ful:C4N20_08745 | -
rxn38489_c: 3-Oxo-Dodecanoyl-[Acyl-Carrier Protein] Reductase | NADP + D-3-Hydroxydodecanoyl-[acp] <-> 3-oxododecanoyl-acp + NADPH | cytosol | 1.1.1.100, 2.3.1.85, 2.3.1.86 | ful:C4N20_16085 or dwd:DSCW_59070 | -
rxn30096_c: 3-Oxoacyl-[Acyl-Carrier-Protein] Synthase Homolog | H+ + hexadecanoyl-acp + Malonyl-acyl-carrierprotein- <-> 3-Oxostearoyl-[acp] + CO2 + ACP | cytosol | 2.3.1.-, 2.3.1.179, 2.3.1.41 | ful:C4N20_08745 | -
rxn31323_c: Fatty-Acid Synthase | (R)-3-Hydroxyoctanoyl-[acyl-carrier protein] <-> (2E)-Octenoyl-[acp] + H2O | cytosol | 2.3.1.85, 2.3.1.86, 4.2.1.58 | fva:FV113G1_08140 | -
rxn25746_c: Trans Oct-2-Enoyl-[Acp] Reductase | NAD + Octanoyl-ACP <-> NADH + H+ + (2E)-Octenoyl-[acp] | cytosol | 1.3.1.9, 2.3.1.86 | ful:C4N20_10295 | -
rxn31322_c: Fatty-Acid Synthase | D-3-Hydroxyhexanoyl-[acp] <-> (2E)-Hexenoyl-[acp] + H2O | cytosol | 2.3.1.85, 2.3.1.86, 4.2.1.58 | fva:FV113G1_08140 | -
rxn25745_c: Trans Hex-2-Enoyl-[Acp]-Reductase | Hexanoyl-ACP + NAD <-> NADH + H+ + (2E)-Hexenoyl-[acp] | cytosol | 1.3.1.9, 2.3.1.86 | ful:C4N20_10295 | -
rxn31324_c: Fatty-Acid Synthase | (R)-3-Hydroxydecanoyl-[acyl-carrier protein] <-> (2E)-Decenoyl-[acp] + H2O + H+ | cytosol | 2.3.1.85, 2.3.1.86, 4.2.1.58 | fva:FV113G1_08140 | -
rxn31272_c: 2enoyl-acp reductase (c10:0) | Decanoyl-ACP + NAD <-> NADH + 2 H+ + (2E)-Decenoyl-[acp] | cytosol | 1.3.1.9, 2.3.1.86 | ful:C4N20_10295 | -
rxn31321_c: Crotonoyl-[Acyl-Carrier-Protein] Hydratase | (R)-3-Hydroxybutanoyl-[acyl-carrier protein] <-> But-2-enoyl-[acyl-carrier protein] + H2O | cytosol | 4.2.1.58 | fva:FV113G1_08140 | -
rxn31253_c: 2enoyl-acp reductase (c4:0) | Butyryl-ACP + NAD <-> NADH + 2 H+ + But-2-enoyl-[acyl-carrier protein] | cytosol | 1.3.1.9, 2.3.1.86 | ful:C4N20_10295 | -
rxn31325_c: Fatty-Acid Synthase | D-3-Hydroxydodecanoyl-[acp] <-> (2E)-Dodecenoyl-[acp] + H2O | cytosol | 2.3.1.85, 2.3.1.86, 4.2.1.58 | fva:FV113G1_08140 | -
rxn25749_c: Trans Dodec-2-Enoyl-[Acp] Reductase | NAD + Dodecanoyl-ACP <-> NADH + 2 H+ + (2E)-Dodecenoyl-[acp] | cytosol | 1.3.1.9, 2.3.1.86 | ful:C4N20_10295 | -
rxn31326_c: Fatty-Acid Synthase | HMA <-> (2E)-Tetradecenoyl-[acp] + H2O | cytosol | 2.3.1.85, 2.3.1.86, 4.2.1.59 | fva:FV113G1_08140 | -
rxn31275_c: C-acyltransferase(decarboxylating, oxoacyl- and enoyl-reducing) | NAD + Myristoyl-ACP <-> NADH + 2 H+ + (2E)-Tetradecenoyl-[acp] | cytosol | 1.3.1.9, 2.3.1.86 | ful:C4N20_10295 | -
rxn31327_c: Fatty-Acid Synthase | R-3-hydroxypalmitoyl-acyl-carrierprotein- + 2 H+ <-> (2E)-Hexadecenoyl-[acp] + H2O | cytosol | 2.3.1.85, 2.3.1.86, 4.2.1.61 | fva:FV113G1_08140 | -
rxn31277_c: 2enoyl-acp reductase (c16:0) | hexadecanoyl-acp + NAD <-> NADH + H+ + (2E)-Hexadecenoyl-[acp] | cytosol | 1.3.1.9, 2.3.1.86 | ful:C4N20_10295 | -